140.36 (emmamglass/Bacterial_Pathogens_GENRE_Database): Amino sugar and nucleotide sugar metabolism
Organism: Borrelia hermsii
11 reactions and 10 genes.
The model file names no subsystems; reactions are grouped by the subsystem or pathway that their identifiers have in BiGG, VMH, KEGG or MetaCyc, so a group may be only a fragment of its pathway.
The model names genes by KEGG entries, such as bhr:BH0620. These are probably homologs, not this organism's own genes.

reaction | equation | compartment | EC | gene rule | PMID
chitobiose N-acetylglucosaminohydrolase | Chitobiose + H2O ⇌ 2 N-Acetyl-beta-D-glucosamine | cytosol | 3.2.1.52 | bhr:BH0620 or bhi:L283_00010 | -
Protein-N(pai)-phosphohistidine:sugar N(pai)-phosphotransferase | N-Acetyl-beta-D-glucosamine + Protein N-pros-phosphohistidine ⇌ N-Acetyl-D-glucosamine 6-phosphate + Protein histidine | cytosol | 2.7.1.69 | bhr:BH0826A | -
N-Acetyl-D-glucosamine-6-phosphate amidohydrolase | N-Acetyl-D-glucosamine 6-phosphate + H2O ⇌ D-Glucosamine phosphate + Acetate | cytosol | 3.5.1.25 | bhr:BH0151 | -
D-Glucosamine-6-Phosphate Aminohydrolase (Ketol Isomerizing) | H2O + D-Glucosamine phosphate ⇌ NH3 + 6-O-phosphonato-beta-D-fructofuranose | cytosol | 3.5.99.6 | bhr:BH0152 | -
N-Acetyl-D-glucosamine 6-phosphate 2-epimerase | N-Acetyl-D-glucosamine 6-phosphate ⇌ N-Acetylmannosamine 6-phosphate | cytosol | 5.1.3.9 | bhi:L283_03230 | -
Protein-N(pai)-phosphohistidine:sugar N(pai)-phosphotransferase | N-Acetylmuramate + Protein N-pros-phosphohistidine ⇌ 2-acetamido-3-O-[(1R)-1-carboxylatoethyl]-2-deoxy-6-O-phosphonato-beta-D-glucopyranose + Protein histidine | cytosol | 2.7.1.69 | bhr:BH0559 | -
[1,4-(N-Acetyl-beta-D-glucosaminyl)]n glycanohydrolase | H2O ⇌ N-Acetyl-D-glucosaminide | cytosol | 3.2.1.14 | ppd:Ppro_2445 | -
[1,4-(N-Acetyl-beta-D-glucosaminyl)]n glycanohydrolase | H2O → N-Acetyl-beta-D-glucosamine | cytosol | 3.2.1.14 | ppd:Ppro_2445 | -
UDP-N-acetylmuramate:NADP+ oxidoreductase | UDP-MurNAc + NADP ⇌ UDP-N-acetylglucosamine enolpyruvate + NADPH + H+ | cytosol | 1.1.1.158, 1.3.1.98 | bhr:BH0598 | -
UDP-N-acetylmuramate:NADP+ oxidoreductase | UDP-MurNAc + NAD ⇌ NADH + H+ + UDP-N-acetylglucosamine enolpyruvate | cytosol | 1.1.1.158, 1.3.1.98 | bhr:BH0598 | -
Phosphoenolpyruvate:Udp-N-Acetyl-D-Glucosamine 1-Carboxyvinyl-Transferase | UDP-N-acetylglucosamine + Phosphoenolpyruvate → UDP-N-acetylglucosamine enolpyruvate + Phosphate | cytosol | 2.5.1.7 | bhi:L283_02365 | -